One subsystem of EMBL GEMs Mycoplasma columbinum ATCC 29257, a genome-scale metabolic model of Mycoplasma columbinum ATCC 29257: 3 reactions and 1 gene.
The model file names no subsystems; reactions are grouped by the subsystem or pathway that their identifiers have in BiGG, VMH, KEGG or MetaCyc, so a group may be only a fragment of its pathway.

reaction | equation | compartment | EC | gene rule | PMID
Butyrate kinase | ATP + Butyrate (n-C4:0) => ADP + Butanoyl phosphate | cytosol | 2.7.2.7 | - | -
Phosphate butyryltransferase | Butanoyl-CoA + Phosphate <=> CoA + Butanoyl phosphate | cytosol | 2.3.1.19 | WP_006608791.1 | -
HCO3 equilibration reaction | CO2 + H2O <=> H+ + Bicarbonate | cytosol | 4.2.1.1 | none (spontaneous) | -

Subsystem: Butanoate metabolism